One subsystem of Pseudomonas_aeruginosa_RSW8_SEED_model (liaochen1988/Source_code_for_Pseudomonas_Metabolomics_Paper), a genome-scale metabolic model of Pseudomonas aeruginosa: 32 reactions and 58 genes.
The model file names no subsystems; reactions are grouped by the subsystem or pathway that their identifiers have in BiGG, VMH, KEGG or MetaCyc, so a group may be only a fragment of its pathway.

1. ATP:L-aspartate 4-phosphotransferase, EC 2.7.2.4
   ATP + L-Aspartate <=> ADP + 4-Phospho-L-aspartate  (cytosol_0)
   Genes: fig|287.6647.peg.4867

2. L-Aspartate-4-semialdehyde:NADP+ oxidoreductase (phosphorylating), EC 1.2.1.11
   NADPH + H+ + 4-Phospho-L-aspartate => NADP + Phosphate + L-Aspartate4-semialdehyde  (cytosol_0)
   Genes: fig|287.6647.peg.1983 or fig|287.6647.peg.1983

3. L-Homoserine:NAD+ oxidoreductase, EC 1.1.1.3
   NAD + L-Homoserine <=> NADH + H+ + L-Aspartate4-semialdehyde  (cytosol_0)
   Genes: fig|287.6647.peg.1344 or fig|287.6647.peg.1344

4. L-Homoserine:NADP+ oxidoreductase, EC 1.1.1.3
   NADP + L-Homoserine <=> NADPH + H+ + L-Aspartate4-semialdehyde  (cytosol_0)
   Genes: fig|287.6647.peg.1344 or fig|287.6647.peg.1344

5. ATP:(R)-glycerate 3-phosphotransferase, EC 2.7.1.31
   ATP + Glycerate <=> ADP + H+ + 3-Phosphoglycerate  (cytosol_0)
   Genes: fig|287.6647.peg.4245 or fig|287.6647.peg.4717 or fig|287.6647.peg.6560

6. 3-Phospho-D-glycerate:NAD+ 2-oxidoreductase, EC 1.1.1.95
   NAD + 3-Phosphoglycerate <=> NADH + H+ + 3-Phosphonooxypyruvate  (cytosol_0)
   Genes: fig|287.6647.peg.375 or fig|287.6647.peg.4453

7. 3-Phosphoserine:2-oxoglutarate aminotransferase, EC 2.6.1.52
   2-Oxoglutarate + phosphoserine <=> L-Glutamate + 3-Phosphonooxypyruvate  (cytosol_0)
   Genes: fig|287.6647.peg.1940

8. D-Glycerate:NADP+ 2-oxidoreductase, EC 1.1.1.79, 1.1.1.81
   NADP + Glycerate <=> NADPH + H+ + Hydroxypyruvate  (cytosol_0)
   Genes: fig|287.6647.peg.1152 or fig|287.6647.peg.1152

9. D Glycerate NAD 2 oxidoreductase, EC 1.1.1.26, 1.1.1.29, 1.1.1.81
   NAD + Glycerate <=> NADH + H+ + Hydroxypyruvate  (cytosol_0)
   Genes: fig|287.6647.peg.1152 or fig|287.6647.peg.1152 or fig|287.6647.peg.5520 or fig|287.6647.peg.1152

10. ATP:L-homoserine O-phosphotransferase, EC 2.7.1.39
   ATP + L-Homoserine <=> ADP + H+ + O-Phospho-L-homoserine  (cytosol_0)
   Genes: fig|287.6647.peg.3973 or fig|287.6647.peg.6539

11. O phospho L homoserine phosphate lyase adding waterL threonine forming, EC 4.2.3.1, 4.2.99.2
   H2O + O-Phospho-L-homoserine => Phosphate + L-Threonine  (cytosol_0)
   Genes: fig|287.6647.peg.1345

12. L threonine ammonia lyase 2 oxobutanoate forming, EC 4.3.1.19
   L-Threonine => NH3 + 2-Oxobutyrate  (cytosol_0)
   Genes: fig|287.6647.peg.4422 or fig|287.6647.peg.391

13. L threonine acetaldehyde lyase glycine forming, EC 4.1.2.5
   L-Threonine <=> Glycine + Acetaldehyde  (cytosol_0)
   Genes: fig|287.6647.peg.4869 or fig|287.6647.peg.6452

14. 5,10-Methylenetetrahydrofolate:glycine hydroxymethyltransferase, EC 2.1.2.1
   H2O + Glycine + 5-10-Methylenetetrahydrofolate <=> L-Serine + Tetrahydrofolate  (cytosol_0)
   Genes: (fig|287.6647.peg.6454 or fig|287.6647.peg.3089 or fig|287.6647.peg.5490) or fig|287.6647.peg.1536

15. L-serine ammonia-lyase, EC 4.2.1.13, 4.3.1.17, 4.3.1.19
   L-Serine => NH3 + Pyruvate  (cytosol_0)
   Genes: (fig|287.6647.peg.3090 or fig|287.6647.peg.6418) and (fig|287.6647.peg.6418 or fig|287.6647.peg.3090)

16. L serine hydro lyase adding hydrogen sulfide L cysteine forming, EC 4.2.1.22
   L-Serine + H+ + H2S <=> H2O + L-Cysteine  (cytosol_0)
   Genes: fig|287.6647.peg.462

17. L serine hydro lyase adding 1 C indol 3 ylglycerol 3 phosphate L tryptophan and glyceraldehyde 3 phosphate forming, EC 4.2.1.20
   L-Serine + Indoleglycerol phosphate => H2O + L-Tryptophan + Glyceraldehyde3-phosphate  (cytosol_0)
   Genes: (fig|287.6647.peg.37 and fig|287.6647.peg.36) or fig|287.6647.peg.6247

18. S aminomethyldihydrolipoylprotein 6S tetrahydrofolate aminomethyltransferase ammonia forming, EC 2.1.2.10
   Tetrahydrofolate + S-Aminomethyldihydrolipoylprotein => NH3 + 5-10-Methylenetetrahydrofolate + Dihydrolipolprotein  (cytosol_0)
   Genes: ((fig|287.6647.peg.3091 or fig|287.6647.peg.6217) and (fig|287.6647.peg.3086 or fig|287.6647.peg.6216)) or fig|287.6647.peg.4825

19. dihydrolipoylprotein:NAD+ oxidoreductase, EC 1.8.1.4
   NAD + Dihydrolipolprotein <=> NADH + H+ + Lipoylprotein  (cytosol_0)
   Genes: fig|287.6647.peg.5744 or ((fig|287.6647.peg.3086 or fig|287.6647.peg.6216) and (fig|287.6647.peg.3088 or fig|287.6647.peg.6215 or fig|287.6647.peg.3087)) or (unknown gene and (fig|287.6647.peg.3086 or fig|287.6647.peg.6216) and unknown gene)

20. glycine lipoylprotein oxidoreductase decarboxylating and acceptor aminomethylating, EC 1.4.4.2
   Glycine + H+ + Lipoylprotein => CO2 + S-Aminomethyldihydrolipoylprotein  (cytosol_0)
   Genes: fig|287.6647.peg.3087 or fig|287.6647.peg.6215 or fig|287.6647.peg.3088

21. glycine oxygen oxidoreductase deaminating, EC 1.4.3.19, 1.4.3.2, 1.4.3.3
   H2O + O2 + Glycine => NH3 + H2O2 + Glyoxalate  (cytosol_0)
   Genes: fig|287.6647.peg.5432

22. L-Arginine:glycine amidinotransferase, EC 2.1.4.1
   Glycine + L-Arginine <=> Ornithine + Glycocyamine  (cytosol_0)
   Genes: fig|287.6647.peg.2502

23. Succinyl-CoA:glycine C-succinyl-transferase(decarboxylating), EC 2.3.1.37
   H+ + Succinyl-CoA + Glycine => CO2 + 5-Aminolevulinate + CoA  (cytosol_0)
   Genes: unknown gene

24. O phospho L serine phosphohydrolase, EC 3.1.3.3
   H2O + phosphoserine => Phosphate + L-Serine  (cytosol_0)
   Genes: fig|287.6647.peg.1849 or fig|287.6647.peg.3973 or fig|287.6647.peg.6328 or fig|287.6647.peg.5880 or fig|287.6647.peg.4613 or fig|287.6647.peg.6594 or fig|287.6647.peg.396

25. rxn12191, EC 1.1.1.-, 1.1.1.1
   NADP + Choline <=> NADPH + H+ + Betaine aldehyde  (cytosol_0)
   Genes: fig|287.6647.peg.4609 or fig|287.6647.peg.6466 or fig|287.6647.peg.3626 or fig|287.6647.peg.3277 or fig|287.6647.peg.6188 or fig|287.6647.peg.3490

26. p-cumic alcohol:NAD+ oxidoreductase, EC 1.2.1.8
   H2O + NAD + Betaine aldehyde => NADH + 2 H+ + BET  (cytosol_0)
   Genes: fig|287.6647.peg.6411

27. p-Cumic alcohol:NADP+ oxidoreductase, EC 1.2.1.8
   H2O + NADP + Betaine aldehyde => NADPH + 2 H+ + BET  (cytosol_0)
   Genes: fig|287.6647.peg.6411

28. choline dehydrogenase, EC 1.1.1.1
   NAD + Choline <=> NADH + H+ + Betaine aldehyde  (cytosol_0)
   Genes: fig|287.6647.peg.6410 or (fig|287.6647.peg.4609 or fig|287.6647.peg.6466 or fig|287.6647.peg.3626 or fig|287.6647.peg.3277 or fig|287.6647.peg.6188 or fig|287.6647.peg.3490)

29. L cystathionine cysteine lyase deaminating 2 oxobutanoate forming, EC 4.4.1.1
   H2O + Cystathionine => NH3 + L-Cysteine + 2-Oxobutyrate  (cytosol_0)
   Genes: fig|287.6647.peg.463

30. D-serine ammonia-lyase, EC 4.3.1.18
   D-Serine => NH3 + Pyruvate  (cytosol_0)
   Genes: fig|287.6647.peg.1736

31. Creatine amidinohydrolase, EC 3.5.3.3
   H2O + Creatine <=> Urea + Sarcosine  (cytosol_0)
   Genes: fig|287.6647.peg.4325

32. Sarcosine:oxygen oxidoreductase (demethylating), EC 1.5.3.1
   H2O + O2 + Sarcosine => H2O2 + Glycine + Formaldehyde  (cytosol_0)
   Genes: fig|287.6647.peg.6455 and fig|287.6647.peg.6457

Subsystem: Glycine, serine and threonine metabolism